1648923.37 (emmamglass/ProbioticsAndWomensHealth): D-Arginine and D-ornithine metabolism
Organism: Bacillus paralicheniformis
3 reactions and 2 genes.
The model file names no subsystems; reactions are grouped by the subsystem or pathway that their identifiers have in BiGG, VMH, KEGG or MetaCyc, so a group may be only a fragment of its pathway.
Gene identifiers with a prefix, such as blh:BaLi_c11520, appear to be sequence matches in KEGG and can belong to other species.

1. D-Arginine:2-oxoglutarate aminotransferase (rxn06281_c), EC 2.6.1.21
   D-Arginine + 2-Oxo acid <=> 2-Oxo-5-guanidinopentanoate + D-Amino acid  (cytosol)
   Genes: blh:BaLi_c11520

2. D-Ornithine:2-oxoglutarate aminotransferase (rxn06168_c), EC 2.6.1.21
   D-Ornithine + 2-Oxo acid <=> 2-Oxo-5-aminovalerate + D-Amino acid  (cytosol)
   Genes: blh:BaLi_c11520

3. Ornithine Racemase (rxn00472_c), EC 5.1.1.10, 5.1.1.12, 5.1.1.9
   Ornithine <=> D-Ornithine  (cytosol)
   Genes: cld:CLSPO_c20110

Genes: blh:BaLi_c11520, cld:CLSPO_c20110